169435.91 (emmamglass/ProbioticsAndWomensHealth): Biotin metabolism
Organism: Anaerotruncus colihominis
3 reactions and 3 genes.
The model file names no subsystems; reactions are grouped by the subsystem or pathway that their identifiers have in BiGG, VMH, KEGG or MetaCyc, so a group may be only a fragment of its pathway.
Gene identifiers with a prefix, such as fpr:FP2_24590, appear to be sequence matches in KEGG and can belong to other species.

reaction | equation | compartment | EC | gene rule | PMID
rxn00792_c: Biotin:CoA ligase (AMP-forming) | BIOT + ATP => Biotinyl-5-AMP + PPi | cytosol | 6.2.1.11, 6.3.4.10, 6.3.4.11 | fpr:FP2_24590 or wci:WS105_0555 | -
rxn06864_c: Biotinyl-5'-AMP:apo-[carboxylase] ligase (AMP-forming) | Apo-[carboxylase] + Biotinyl-5-AMP <=> Holo-[carboxylase] + AMP + 2 H+ | cytosol | 6.3.4.10, 6.3.4.11, 6.3.4.15 | fpr:FP2_24590 or wci:WS105_0555 | -
rxn16573_c: Pimelyl-[Acyl-Carrier Protein] Methyl Ester Hydrolase | O-[S-(6-methoxycarbonylhexanoyl)pantetheine-4'-phosphoryl]-L-serine(1-) residue + H2O <=> 7-Hydroxy-7-oxoheptanoyl-[acyl-carrier protein] + Methanol | cytosol | 3.1.1.85 | fad:CDH04_04940 | -

Genes: fpr:FP2_24590, wci:WS105_0555, fad:CDH04_04940